arginine synthesis in Arabidopsis thaliana
Subsystem of Arnold2014_fum2_Cntl_Loopless_Rmin (HAHerrmann/FluxSamplingCol0Fum2), a genome-scale metabolic model of Arabidopsis thaliana. It holds 7 reactions and 8 genes.

1. A-Glu kinase, EC 2.7.2.8
   Adenosine triphosphate + Acetylglutamate -> Acetylglutamate 5-phosphate + Adenosine diphosphate  (chloroplast)
   Genes: 6*(NAGK [AT3G57560]) Closed in the default model.

2. A-GluP reductase, EC 1.2.1.38
   Nicotinamide adenine dinucleotide phosphate - reduced + Acetylglutamate 5-phosphate + H+, proton -> Nicotinamide adenine dinucleotide phosphate + Orthophosphate + Acetylglutamate 5-semialdehyde  (chloroplast)
   Genes: AT2G19940 Closed in the default model.

3. A-Orn transaminase, EC 2.6.1.11
   Glutamate + Acetylglutamate 5-semialdehyde -> Acetylornithine + alpha-Ketoglutarate, 2-Oxoglutarate  (chloroplast)
   Genes: WIN1 [AT1G80600] Closed in the default model.

4. A-Orn:A-Glu acetyltransferase, EC 2.3.1.35
   Glutamate + Acetylornithine -> Acetylglutamate + Ornithine  (chloroplast)
   Genes: AT2G37500 Closed in the default model.

5. Orn carbamoyltransferase, EC 2.1.3.3
   Ornithine + H+, proton + Carbamoyl phosphate <-> Citrulline + Orthophosphate  (chloroplast)
   Genes: OTC [AT1G75330]

6. Arg-SCA synthase, EC 6.3.4.5
   Aspartate + Adenosine triphosphate + Citrulline -> Argininosuccinate + Diphosphate, Pyrophosphate + 3 H+, proton + Adenosine 5-phosphate  (chloroplast)
   Genes: AT4G24830

7. Arg-SCA lyase, EC 4.3.2.1
   Argininosuccinate -> Arginine + Fumarate  (chloroplast)
   Genes: AT5G10920

Genes: 6*, NAGK, AT2G19940, WIN1, AT2G37500, OTC, AT4G24830, AT5G10920